One subsystem of 28135.5 (emmamglass/PATHGENN), a genome-scale metabolic model of Segatella oris: 70 reactions and 61 genes.
The model file names no subsystems; reactions are grouped by the subsystem or pathway that their identifiers have in BiGG, VMH, KEGG or MetaCyc, so a group may be only a fragment of its pathway.
Identifiers like lep:Lepto7376_4199 are KEGG genes, often of other species, which seem to stand in for this genome's matching genes.

1. Adenylate Cyclase, Nucleus, EC 4.6.1.1
   ATP -> cAMP + PPi + H+  (cytosol)
   Genes: lep:Lepto7376_4199 or marb:CJ263_19585 or poc:NCTC13071_02569 or ceg:D0C16_20045 or rsi:Runsl_2787 or ruj:E5Z56_03970 or bof:FQV39_14950

2. Guanylate Cyclase, Nucleus, EC 4.6.1.1, 4.6.1.2
   GTP -> cGMP + PPi + H+  (cytosol)
   Genes: lep:Lepto7376_4199 or marb:CJ263_19585 or poc:NCTC13071_02569 or ceg:D0C16_20045 or rsi:Runsl_2787 or ruj:E5Z56_03970 or bof:FQV39_14950

3. 3.6.4.9-RXN, EC 3.6.1.15, 3.6.1.3, 3.6.1.5
   H2O + ATP -> ADP + Phosphate + H+  (cytosol)
   Genes: poc:NCTC13071_00289 or smu:SMU_426 or cfm:BJL90_02685

4. Deoxyguanosine:orthophosphate ribosyltransferase, EC 2.4.2.1, 2.4.2.4
   Guanine + deoxyribose-1-phosphate -> Deoxyguanosine + Phosphate  (cytosol)
   Genes: poc:NCTC13071_01951

5. dGTP triphosphohydrolase, EC 3.1.5.1
   H2O + dGTP <-> Triphosphate + Deoxyguanosine + H+  (cytosol)
   Genes: poc:NCTC13071_02577

6. Deoxyinosine:orthophosphate ribosyltransferase, EC 2.4.2.1, 2.4.2.4
   HYXN + deoxyribose-1-phosphate -> Deoxyinosine + Phosphate  (cytosol)
   Genes: poc:NCTC13071_01951

7. Sulfate Adenylyltransferase, EC 2.7.7.4
   APS + PPi -> Sulfate + ATP  (cytosol)
   Genes: brj:BKD03_09870 or cad:Curi_c25190 or rpe:RPE_1761 or pvs:A1sIA79_06410 or bra:BRADO1063 or swd:Swoo_1687 or nde:NIDE0411

8. Adenylylsulfate Kinase, EC 2.7.1.25
   ATP + APS <-> 3-phosphoadenylylsulfate + ADP + H+  (cytosol)
   Genes: brj:BKD03_09870 or cad:Curi_c25190 or rpe:RPE_1761 or pvs:A1sIA79_06410 or bra:BRADO1063 or nde:NIDE0411

9. Gtp Diphosphokinase, EC 2.7.6.5
   ATP + GTP <-> Guanosine 5'-triphosphate,3'-diphosphate + AMP + 2 H+  (cytosol)
   Genes: poc:NCTC13071_01126 or poc:NCTC13071_00164

10. Guanosine-5'-Triphosphate,3'-Diphosphate Pyrophosphatase, EC 3.6.1.11, 3.6.1.40
   H2O + Guanosine 5'-triphosphate,3'-diphosphate -> Phosphate + H+ + Guanosine 3',5'-bis(diphosphate)  (cytosol)
   Genes: tav:G4V39_10830

11. Guanosine-3',5'-bis(diphosphate) 3'-pyrophosphohydrolase, EC 3.1.7.2
   Guanosine 3',5'-bis(diphosphate) + H2O -> PPi + GDP  (cytosol)
   Genes: poc:NCTC13071_01126 or poc:NCTC13071_00164

12. GTP:pyruvate 2-O-phosphotransferase, EC 2.7.1.40
   GDP + Phosphoenolpyruvate + H+ <-> Pyruvate + GTP  (cytosol)
   Genes: mlp:MLM_2537 or poc:NCTC13071_01636

13. dATP:pyruvate O2-phosphotransferase, EC 2.7.1.40
   dGDP + Phosphoenolpyruvate + H+ <-> dGTP + Pyruvate  (cytosol)
   Genes: mlp:MLM_2537 or poc:NCTC13071_01636

14. dATP:pyruvate 2-O-phosphotransferase, EC 2.7.1.40
   dADP + Phosphoenolpyruvate + H+ <-> dATP + Pyruvate  (cytosol)
   Genes: mlp:MLM_2537 or poc:NCTC13071_01636

15. 2'-Deoxyadenosine 5'-Triphosphate:Oxydized-Thioredoxin 2'-Oxidoreductase, EC 1.17.4.2
   ATP + trdrd <-> H2O + dATP + trdox  (cytosol)
   Genes: cace:CACET_c36640

16. 2'-Deoxyguanosine 5'-diphosphate:oxidized-thioredoxin, EC 1.17.4.1
   GDP + trdrd <-> H2O + dGDP + trdox  (cytosol)
   Genes: poc:NCTC13071_02247

17. Dgmp Phosphotransferase, EC 2.7.4.12, 2.7.4.8
   ATP + H+ + dGMP <-> ADP + dGDP  (cytosol)
   Genes: poc:NCTC13071_00805 or pje:CRM71_01200

18. 2'-Deoxyadenosine 5'-diphosphate:oxidized-thioredoxin, EC 1.17.4.1
   ADP + trdrd <-> H2O + dADP + trdox  (cytosol)
   Genes: poc:NCTC13071_02247

19. Atp:Damp Phosphotransferase, EC 2.7.4.11, 2.7.4.3
   ATP + H+ + dAMP <-> ADP + dADP  (cytosol)
   Genes: poc:NCTC13071_02334

20. 2'-Deoxyguanosine 5'-Triphosphate:Oxydized-Thioredoxin 2'-Oxidoreductase, EC 1.17.4.2
   GTP + trdrd <-> H2O + dGTP + trdox  (cytosol)
   Genes: cace:CACET_c36640

21. 2'-Deoxyguanosine 5'-triphosphate diphosphohydrolase, EC 3.6.1.-, 3.6.1.19
   H2O + dGTP -> dGMP + PPi + 2 H+  (cytosol)
   Genes: bun:Bun01g_36390 or poc:NCTC13071_00775

22. 2'-Deoxyguanosine 5'-monophosphate phosphohydrolase, EC 3.1.3.5
   H2O + dGMP -> Phosphate + Deoxyguanosine  (cytosol)
   Genes: poc:NCTC13071_00159 or ase:ACPL_680 or dun:FDZ78_08885 or rpy:Y013_03635 or bse:Bsel_0991 or fpla:A4U99_16375 or poc:NCTC13071_02344

23. Glutamine Ribosylpyrophosphate 5-Phosphate Amidotransferase, EC 2.4.2.14
   L-Glutamine + PRPP + H2O -> 5-Phosphoribosylamine + PPi + L-Glutamate + H+  (cytosol)
   Genes: poc:NCTC13071_01780

24. Phosphoribosylglycinamide Synthetase, EC 6.3.4.13
   ATP + Glycine + 5-Phosphoribosylamine -> ADP + Phosphate + H+ + GAR  (cytosol)
   Genes: poc:NCTC13071_02065

25. Phosphoribosylglycinamide Formyltransferase, EC 2.1.2.2
   10-Formyltetrahydrofolate + GAR <-> H+ + Tetrahydrofolate + N-Formyl-GAR  (cytosol)
   Genes: poc:NCTC13071_02193

26. 10-Formyltetrahydrofolate:5'-phosphoribosyl-5-amino-4-, EC 2.1.2.3
   10-Formyltetrahydrofolate + AICAR <-> Tetrahydrofolate + FAICAR  (cytosol)
   Genes: poc:NCTC13071_02339 or alq:C7Y71_005445

27. IMP 1,2-hydrolase (decyclizing), EC 2.1.2.3, 3.5.4.10
   FAICAR -> IMP + H2O  (cytosol)
   Genes: poc:NCTC13071_02339 or alq:C7Y71_005445

28. 5'-AMP nucleotidase, EC 3.1.3.5, 3.1.3.99
   H2O + IMP <-> Phosphate + Inosine  (cytosol)
   Genes: poc:NCTC13071_00159 or ase:ACPL_680 or dun:FDZ78_08885 or rpy:Y013_03635 or bse:Bsel_0991 or fpla:A4U99_16375 or poc:NCTC13071_02344

29. Inosine Kinase, EC 2.7.1.73
   ATP + Inosine <-> ADP + H+ + IMP  (cytosol)
   Genes: mfc:BRM9_1693

30. IMP dehydrogenase, EC 1.1.1.205
   H2O + NAD + IMP <-> NADH + H+ + XMP  (cytosol)
   Genes: sfc:Spiaf_1610 or poc:NCTC13071_00691

31. Xanthosine 5'-Phosphate Phosphohydrolase, EC 3.1.3.5
   H2O + XMP -> Phosphate + Xanthosine  (cytosol)
   Genes: poc:NCTC13071_00159 or ase:ACPL_680 or dun:FDZ78_08885 or rpy:Y013_03635 or bse:Bsel_0991 or fpla:A4U99_16375 or poc:NCTC13071_02344

32. Gmp Synthetase, EC 6.3.4.1, 6.3.5.2
   ATP + NH3 + XMP -> PPi + AMP + 3 H+ + GMP  (cytosol)
   Genes: poc:NCTC13071_01941

33. 5'-AMP nucleotidase, EC 3.1.3.5
   H2O + GMP <-> Phosphate + Guanosine  (cytosol)
   Genes: poc:NCTC13071_00159 or ase:ACPL_680 or dun:FDZ78_08885 or rpy:Y013_03635 or bse:Bsel_0991 or fpla:A4U99_16375 or poc:NCTC13071_02344

34. ATP:guanosine 5'-phosphotransferase, EC 2.7.1.73
   ATP + Guanosine <-> ADP + H+ + GMP  (cytosol)
   Genes: mfc:BRM9_1693

35. Guanylate Kinase, EC 2.7.4.8
   ATP + H+ + GMP <-> ADP + GDP  (cytosol)
   Genes: poc:NCTC13071_00805 or pje:CRM71_01200

36. GMP synthase, EC 6.3.5.2
   H2O + ATP + L-Glutamine + XMP -> PPi + AMP + L-Glutamate + 3 H+ + GMP  (cytosol)
   Genes: poc:NCTC13071_01941

37. ADENYLOSUCCINATE-SYNTHASE-RXN, EC 6.3.4.4
   GTP + L-Aspartate + IMP -> Phosphate + GDP + 2 H+ + Adenylosuccinate  (cytosol)
   Genes: poc:NCTC13071_01665

38. 6-N-(1,2-dicarboxyethyl)AMP AMP-lyase, EC 4.3.2.2
   Adenylosuccinate <-> AMP + Fumarate  (cytosol)
   Genes: poc:NCTC13071_00309

39. 6-N-(1,2-Dicarboxyethyl)Amp Amp-Lyase, EC 4.3.2.2
   SAICAR <-> Fumarate + AICAR  (cytosol)
   Genes: poc:NCTC13071_00309

40. Phosphoribosylformylglycinamidine Synthase, EC 6.3.5.3
   H2O + ATP + L-Glutamine + N-Formyl-GAR -> ADP + Phosphate + L-Glutamate + H+ + 5'-Phosphoribosylformylglycinamidine  (cytosol)
   Genes: poc:NCTC13071_02714

41. Phosphoribosylformylglycinamidine Cyclo-Ligase, EC 6.3.3.1
   5'-Phosphoribosylformylglycinamidine + ATP <-> AIR + ADP + Phosphate + H+  (cytosol)
   Genes: poc:NCTC13071_01453

42. APS:ATP adenylyltransferase, EC 2.7.7.53
   ATP + APS -> AppppA + Sulfate + H+  (cytosol)
   Genes: phh:AFB00_01140

43. ADP:ATP adenylyltransferase, EC 2.7.7.53
   ATP + ADP -> Phosphate + H+ + AppppA  (cytosol)
   Genes: phh:AFB00_01140

44. 2'-Deoxyinosine-5'-triphosphate pyrophosphohydrolase, EC 3.6.1.-, 3.6.1.19
   dITP + H2O -> dIMP + PPi + 2 H+  (cytosol)
   Genes: bun:Bun01g_36390 or poc:NCTC13071_00775

45. XTP pyrophosphohydrolase, EC 3.6.1.-, 3.6.1.19, 3.6.1.66
   XTP + H2O -> XMP + PPi + 2 H+  (cytosol)
   Genes: bun:Bun01g_36390 or poc:NCTC13071_00775

46. GTP diphosphohydrolase (diphosphate-forming), EC 3.6.1.19, 3.6.1.8
   H2O + GTP -> GMP + PPi + 2 H+  (cytosol)
   Genes: bun:Bun01g_36390 or poc:NCTC13071_00775

47. Inosine 5'-triphosphate pyrophosphohydrolase, EC 3.6.1.-, 3.6.1.19, 3.6.1.8
   H2O + ITP -> PPi + 2 H+ + IMP  (cytosol)
   Genes: bun:Bun01g_36390 or poc:NCTC13071_00775

48. 5'-Nucleotidase, EC 3.1.3.5
   H2O + AMP -> Phosphate + Adenosine  (cytosol)
   Genes: poc:NCTC13071_00159 or ase:ACPL_680 or dun:FDZ78_08885 or rpy:Y013_03635 or bse:Bsel_0991 or fpla:A4U99_16375 or poc:NCTC13071_02344

49. Purine Nucleoside Phosphorylase, EC 2.4.2.1
   Adenosine + Phosphate <-> Adenine + Ribose 1-phosphate  (cytosol)
   Genes: poc:NCTC13071_01951

50. Deoxyadenosine:orthophosphate ribosyltransferase, EC 2.4.2.1
   Adenine + deoxyribose-1-phosphate -> Deoxyadenosine + Phosphate  (cytosol)
   Genes: poc:NCTC13071_01951

51. ATP:deoxyadenosine 5'-phosphotransferase, EC 2.7.1.76
   ATP + Deoxyadenosine <-> ADP + H+ + dAMP  (cytosol)
   Genes: poc:NCTC13071_02385 or poc:NCTC13071_02384

52. 2'-Deoxyadenosine 5'-monophosphate phosphohydrolase, EC 3.1.3.5
   dAMP + H2O -> Phosphate + Deoxyadenosine  (cytosol)
   Genes: poc:NCTC13071_00159 or ase:ACPL_680 or dun:FDZ78_08885 or rpy:Y013_03635 or bse:Bsel_0991 or fpla:A4U99_16375 or poc:NCTC13071_02344

53. ADENPRIBOSYLTRAN-RXN, EC 2.4.2.7, 2.4.2.8
   PRPP + Adenine -> PPi + AMP + H+  (cytosol)
   Genes: poc:NCTC13071_00509 or poc:NCTC13071_02333

54. Inosine:Phosphate Alpha-D-Ribosyltransferase, EC 2.4.2.1, 2.4.2.15
   HYXN + Ribose 1-phosphate -> Inosine + Phosphate  (cytosol)
   Genes: poc:NCTC13071_01951

55. Xanthosine:Orthophosphate Ribosyltransferase, EC 2.4.2.-, 2.4.2.1
   XAN + Ribose 1-phosphate -> Xanthosine + Phosphate  (cytosol)
   Genes: poc:NCTC13071_01951

56. Purine Nucleoside Phosphorylase, EC 2.4.2.1, 2.4.2.15
   Guanine + Ribose 1-phosphate -> Guanosine + Phosphate  (cytosol)
   Genes: poc:NCTC13071_01951

57. ADENOSINE-KINASE-RXN, EC 2.7.1.20, 2.7.1.74
   ATP + Adenosine -> ADP + AMP + H+  (cytosol)
   Genes: poc:NCTC13071_02385 or poc:NCTC13071_02384

58. 5-carboxyamino-1-(5-phospho-D-ribosyl)imidazole carboxymutase, EC 5.4.99.18
   5'-Phosphoribosyl-4-carboxy-5-aminoimidazole -> 5-phosphoribosyl-5-carboxyaminoimidazole + H+  (cytosol)
   Genes: poc:NCTC13071_00572

59. Diphosphate 5-Phospho-Alpha-D-Ribosyltransferase, EC 2.4.2.22, 2.4.2.7, 2.4.2.8
   PRPP + Guanine -> PPi + H+ + GMP  (cytosol)
   Genes: poc:NCTC13071_00509 or poc:NCTC13071_02333

60. 1-(5'-Phosphoribosyl)-5-Amino-4-Imidazolecarboxamide:Pyrophosphate Phosphoribosyltransferase, EC 2.4.2.7
   5-Amino-4-imidazolecarboxyamide + PRPP -> AICAR + PPi + H+  (cytosol)
   Genes: poc:NCTC13071_00509

61. Hypoxanthine Phosphoribosyltransferase, EC 2.4.2.8
   PRPP + HYXN -> PPi + H+ + IMP  (cytosol)
   Genes: poc:NCTC13071_02333

62. Xmp:Pyrophosphate Phosphoribosyltransferase, EC 2.4.2.22, 2.4.2.8
   PRPP + XAN -> PPi + H+ + XMP  (cytosol)
   Genes: poc:NCTC13071_02333

63. 2',3'-Cyclic GMP 3'-nucleotidohydrolase, EC 3.1.4.16
   2',3'-Cyclic GMP + H2O <-> Gp + H+  (cytosol)
   Genes: poc:NCTC13071_01716 or bse:Bsel_0991 or poc:NCTC13071_01418

64. 3'-nucleotidase (GMP), EC 3.1.3.6
   H2O + Gp -> Phosphate + Guanosine  (cytosol)
   Genes: poc:NCTC13071_01716 or bse:Bsel_0991 or poc:NCTC13071_01418

65. 2',3'-Cyclic AMP 3'-nucleotidohydrolase, EC 3.1.4.16
   2',3'-Cyclic AMP + H2O <-> 3'-AMP + H+  (cytosol)
   Genes: poc:NCTC13071_01716 or bse:Bsel_0991 or poc:NCTC13071_01418

66. 3'-Adenosine monophosphate phosphohydrolase, EC 3.1.3.6
   H2O + 3'-AMP -> Phosphate + Adenosine  (cytosol)
   Genes: poc:NCTC13071_01716 or bse:Bsel_0991 or poc:NCTC13071_01418

67. Phosphoribosylaminoimidazole-Succinocarboxamide Synthetase, EC 6.3.2.6
   ATP + L-Aspartate + 5'-Phosphoribosyl-4-carboxy-5-aminoimidazole -> ADP + Phosphate + 2 H+ + SAICAR  (cytosol)
   Genes: poc:NCTC13071_01450

68. Adenylokinase, EC 2.7.4.3
   ATP + AMP + H+ <-> 2 ADP  (cytosol)
   Genes: poc:NCTC13071_02334

69. Bis(5'-Adenosyl)-Triphosphatase, EC 3.6.1.29
   ApppA + H2O -> ADP + AMP + H+  (cytosol)
   Genes: kba:A0U89_01885

70. ATP:carbamate phosphotransferase, EC 2.7.2.2
   ATP + CO2 + NH3 -> ADP + 2 H+ + Carbamoylphosphate  (cytosol)

Genes: lep:Lepto7376_4199, marb:CJ263_19585, poc:NCTC13071_02569, ceg:D0C16_20045, rsi:Runsl_2787, ruj:E5Z56_03970, bof:FQV39_14950, poc:NCTC13071_00289, smu:SMU_426, cfm:BJL90_02685, poc:NCTC13071_01951, brj:BKD03_09870, cad:Curi_c25190, rpe:RPE_1761, pvs:A1sIA79_06410, bra:BRADO1063, swd:Swoo_1687, nde:NIDE0411, poc:NCTC13071_02339, alq:C7Y71_005445, poc:NCTC13071_01126, poc:NCTC13071_00164, mlp:MLM_2537, poc:NCTC13071_01636, poc:NCTC13071_01780, phh:AFB00_01140, bun:Bun01g_36390, poc:NCTC13071_00775, poc:NCTC13071_00159, ase:ACPL_680, dun:FDZ78_08885, rpy:Y013_03635, bse:Bsel_0991, fpla:A4U99_16375, poc:NCTC13071_02344, poc:NCTC13071_00572, poc:NCTC13071_02385, poc:NCTC13071_02384, poc:NCTC13071_02247, poc:NCTC13071_00309, poc:NCTC13071_00805, pje:CRM71_01200, poc:NCTC13071_02577, sfc:Spiaf_1610, poc:NCTC13071_00691, mfc:BRM9_1693, poc:NCTC13071_02193, poc:NCTC13071_00509, poc:NCTC13071_02333, poc:NCTC13071_02065, poc:NCTC13071_01453, cace:CACET_c36640, tav:G4V39_10830, poc:NCTC13071_01716, poc:NCTC13071_01418, poc:NCTC13071_01450, poc:NCTC13071_02334, kba:A0U89_01885, poc:NCTC13071_01665, poc:NCTC13071_02714, poc:NCTC13071_01941

Subsystem: Purine metabolism